ROS detoxification in Campylobacter jejuni subsp jejuni 86605
Subsystem of AGORA2 Campylobacter jejuni subsp jejuni 86605, a genome-scale metabolic model of Campylobacter jejuni subsp jejuni 86605, version 2.01. It holds 3 reactions and 11 genes.

reaction | equation | compartment | EC | gene rule | PMID
SPODM: Superoxide Dismutase | 2 H+ + 2 superoxide => Hydrogen peroxide + O2 | cytosol | 1.15.1.1 | CJE13_RS00475 or WP_002851662.1 | -
THIORDXi: hydrogen peroxide reductase (thioredoxin) | Hydrogen peroxide + Reduced thioredoxin => 2 H2O + Oxidized thioredoxin | cytosol | 1.11.1.7 | WP_002874105.1 or WP_002851267.1 or WP_002852711.1 or CJE13_RS02025 or WP_002851157.1 | -
r0010: Hydrogen-Peroxide:Hydrogen-Peroxide Oxidoreductase Ec:1.11.1.6 | 2 Hydrogen peroxide => 2 H2O + O2 | cytosol | 1.11.1.6 | (CJE13_RS01470 or WP_002874408.1 or WP_050552355.1 or CJE13_RS03070) or (CJE13_RS03070 or WP_050552355.1 or WP_002874408.1 or CJE13_RS01470) | -

Genes: CJE13_RS00475, WP_002851662.1, WP_002874105.1, WP_002851267.1, WP_002852711.1, CJE13_RS02025, WP_002851157.1, CJE13_RS01470, WP_002874408.1, WP_050552355.1, CJE13_RS03070